AGORA2 Acinetobacter baumannii AA 014: Glycolysis/gluconeogenesis
Organism: Acinetobacter baumannii AA 014
26 reactions and 35 genes.

- Ethanol + NAD+ <=> Acetaldehyde + H+ + NADH in the cytosol. alcohol dehydrogenase (ethanol) (EC 1.1.1.1, 1.1.1.71), encoded by ACINAA014_RS13990 or ACINAA014_RS19315 or ACINAA014_RS15200 or ACINAA014_RS13785 or ACINAA014_RS19570.
- Acetaldehyde + H2O + NAD+ => Acetate + 2 H+ + NADH in the cytosol. Aldehyde Dehydrogenase (Acetaldehyde, NAD) (EC 1.2.1.3, 1.2.1.5), encoded by ACINAA014_RS21295 or ACINAA014_RS16945 or ACINAA014_RS05120 or ACINAA014_RS06710 or ACINAA014_RS16045 or ACINAA014_RS19585.
- Acetate + ATP + CoA => Acetyl-CoA + AMP + Diphosphate in the cytosol. Acetyl Coenzyme A Synthetase (EC 6.2.1.1), encoded by ACINAA014_RS13180.
- S-Acetyldihydrolipoamide + CoA <=> Acetyl-CoA + dihydrolipoamide in the cytosol. pyruvate dehydrogenase (dihydrolipoamide) reversible (EC 2.3.1.12), encoded by ACINAA014_RS13270 or ACINAA014_RS09660.
- dihydrolipoamide + NAD+ => H+ + lipoamide + NADH in the cytosol. pyruvate dehydrogenase (dihydrolipoamide dehydrogenase) (EC 1.8.1.4), encoded by ACINAA014_RS11740 or ACINAA014_RS15280 or ACINAA014_RS09655.
- Acetaldehyde + Thiamine diphosphate <=> Hydroxy ethyl Thiamin diphosphate in the cytosol. Thiamin diphosphate carboxylase, encoded by ACINAA014_RS21285.
- D-Glyceraldehyde + H2O + NAD+ => D-glycerate + 2 H+ + NADH in the cytosol. aldehyde dehydrogenase D glyceraldehyde NAD, encoded by ACINAA014_RS19585 or ACINAA014_RS16045 or ACINAA014_RS06710 or ACINAA014_RS05120 or ACINAA014_RS21295 or ACINAA014_RS16945.
- D-Glycerate 2-phosphate <=> H2O + Phosphoenolpyruvate in the cytosol. Enolase (EC 4.2.1.11), encoded by 903937.3.2827_3.peg.
- ADP + H+ + Phosphoenolpyruvate => ATP + Pyruvate in the cytosol. Pyruvate Kinase (EC 2.7.1.40), no gene assigned.
- L-lactate + NAD+ <=> H+ + NADH + Pyruvate in the cytosol. L-Lactate Dehydrogenase (EC 1.1.1.27), encoded by ACINAA014_RS17975.
- ATP + H2O + Pyruvate => AMP + 2 H+ + Phosphoenolpyruvate + phosphate in the cytosol. phosphoenolpyruvate synthase (EC 2.7.9.2), encoded by ACINAA014_RS19885.
- ATP + D-Fructose 1-phosphate => ADP + D-Fructose 1,6-bisphosphate + H+ in the cytosol. fructose-1-phosphate kinase (EC 2.7.1.56), encoded by unknown gene and ACINAA014_RS18665.
- D-Fructose 1,6-bisphosphate <=> Dihydroxyacetone phosphate + Glyceraldehyde 3-phosphate in the cytosol. Fructose-Bisphosphate Aldolase (EC 4.1.2.13), encoded by 903937.3.1181_5.peg.
- Dihydroxyacetone phosphate <=> Glyceraldehyde 3-phosphate in the cytosol. Triose-Phosphate Isomerase (EC 5.3.1.1), encoded by 903937.3.3562_45.peg.
- Glyceraldehyde 3-phosphate + NAD+ + phosphate <=> 3-Phospho-D-glyceroyl phosphate + H+ + NADH in the cytosol. Glyceraldehyde-3-Phosphate Dehydrogenase (EC 1.2.1.12, 1.2.1.59), encoded by 903937.3.173_13.peg or 903937.3.298_11.peg.
- Glyceraldehyde 3-phosphate + NADP+ + phosphate <=> 3-Phospho-D-glyceroyl phosphate + H+ + NADPH in the cytosol. D-Glyceraldehyde-3-phosphate:NADP+ oxidoreductase(phosphorylating) (EC 1.2.1.13, 1.2.1.59), encoded by 903937.3.173_13.peg or 903937.3.1954_15.peg.
- 3-Phospho-D-glycerate + ATP <=> 3-Phospho-D-glyceroyl phosphate + ADP in the cytosol. Phosphoglycerate Kinase (EC 2.7.2.3), encoded by 903937.3.1183_30.peg.
- D-Fructose 1,6-bisphosphate + H2O => D-Fructose 6-phosphate + phosphate in the cytosol. Fructose-Bisphosphatase (EC 3.1.3.11), encoded by 903937.3.2016_8.peg.
- beta-D-glucose 6-phosphate <=> D-Fructose 6-phosphate in the cytosol. beta-D-Glucose 6-phosphate ketol-isomerase (EC 5.3.1.9), encoded by ACINAA014_RS18000.
- D-Glucose 6-phosphate <=> D-Fructose 6-phosphate in the cytosol. Glucose-6-Phosphate Isomerase (EC 5.3.1.9), encoded by 903937.3.2744_27.peg.
- beta D-glucose <=> D-glucose in the cytosol. aldose 1-epimerase (glucose), reversible (EC 5.1.3.3), encoded by ACINAA014_RS16900.
- GTP + Oxaloacetate => CO2 + GDP + Phosphoenolpyruvate in the cytosol. Phosphoenolpyruvate Carboxykinase (GTP) (EC 4.1.1.32), encoded by 903937.3.2095_21.peg.
- ATP + D-Tagatose 6-phosphate => ADP + H+ + D-Tagatose 1,6-biphosphate in the cytosol. Phosphofructokinase (EC 2.7.1.11), encoded by ACINAA014_RS18665 and unknown gene.
- D-Glycerate 2-phosphate <=> 3-Phospho-D-glycerate in the cytosol. Phosphoglycerate Mutase (EC 5.4.2.1, 5.4.2.11, 5.4.2.12), encoded by ACINAA014_RS08550.
- D-Glucose 1-phosphate <=> D-Glucose 6-phosphate in the cytosol. Phosphoglucomutase (EC 5.4.2.2, 5.4.2.5, 5.4.2.8), encoded by ACINAA014_RS17395.
- D-Glucose 6-phosphate <=> beta-D-glucose 6-phosphate in the cytosol. alpha-D-Glucose 6-phosphate ketol-isomerase (EC 5.3.1.9), encoded by ACINAA014_RS18000.

Genes: ACINAA014_RS13180, ACINAA014_RS13990, ACINAA014_RS19315, ACINAA014_RS15200, ACINAA014_RS13785, ACINAA014_RS19570, ACINAA014_RS21295, ACINAA014_RS16945, ACINAA014_RS05120, ACINAA014_RS06710, ACINAA014_RS16045, ACINAA014_RS19585, 903937.3.2827_3.peg, 903937.3.1181_5.peg, 903937.3.2016_8.peg, ACINAA014_RS18665, ACINAA014_RS18000, ACINAA014_RS16900, 903937.3.173_13.peg, 903937.3.298_11.peg, 903937.3.1954_15.peg, ACINAA014_RS17975, ACINAA014_RS13270, ACINAA014_RS09660, ACINAA014_RS11740, ACINAA014_RS15280, ACINAA014_RS09655, 903937.3.2095_21.peg, 903937.3.2744_27.peg, 903937.3.1183_30.peg, ACINAA014_RS08550, ACINAA014_RS17395, ACINAA014_RS19885, ACINAA014_RS21285, 903937.3.3562_45.peg